AGORA2 Acinetobacter calcoaceticus NIPH 13: NAD metabolism
Organism: Acinetobacter calcoaceticus NIPH 13
21 reactions and 29 genes.

1. L-aspartate oxidase, EC 1.4.3.16
   L-aspartate + H2O + O2 → Hydrogen peroxide + Ammonium + Oxaloacetate  (cytosol)
   Genes: F997_RS17530 or WP_035361044.1
   MetaNetX MNXR81763

2. L-aspartate oxidase, EC 1.4.3.16
   L-aspartate + Fumarate → H+ + Iminoaspartate + Succinate  (cytosol)

3. quinolinate synthase, EC 4.1.99.-
   Dihydroxyacetone phosphate + Iminoaspartate → 2 H2O + phosphate + quinolinate(2-)  (cytosol)
   Genes: 1217654.3.1469.peg
   MetaNetX MNXR84092

4. Nicotinate-Nucleotide Diphosphorylase (Carboxylating), EC 2.4.2.19
   2 H+ + 5-Phospho-alpha-D-ribose 1-diphosphate + quinolinate(2-) → CO2 + Nicotinate D-ribonucleotide + Diphosphate  (cytosol)
   Genes: 1217654.3.872.peg
   Rhea 12736; KEGG R03348; MetaNetX MNXR101980

5. Nicotinate-Nucleotide Adenylyltransferase, EC 2.7.7.1, 2.7.7.18
   ATP + H+ + Nicotinate D-ribonucleotide → Deamino-NAD+ + Diphosphate  (cytosol)
   Genes: 1217654.3.3503_6.peg
   Rhea 22863; KEGG R03005; MetaNetX MNXR101978

6. NAD synthase (nh3), EC 6.3.1.5, 6.3.5.1
   ATP + Deamino-NAD+ + Ammonium → AMP + H+ + NAD+ + Diphosphate  (cytosol)
   Genes: 1217654.3.1623.peg
   Rhea 21191; KEGG R00189; MetaNetX MNXR101897

7. NAD Synthase (Glutamine-Hydrolysing), EC 6.3.5.1
   ATP + Deamino-NAD+ + L-glutamine + H2O → AMP + L-glutamate + H+ + NAD+ + Diphosphate  (cytosol)
   Genes: F997_RS08300 or WP_004643691.1
   Rhea 24387; KEGG R00257; MetaNetX MNXR97678

8. Nicotinate-nucleotide dimethylbenzimidazole phosphoribosyltransferase, EC 2.4.2.21
   5,6-Dimethylbenzimidazole + Nicotinate D-ribonucleotide → N1-(5-Phospho-alpha-D-ribosyl)-5,6-dimethylbenzimidazole + H+ + Nicotinate  (cytosol)
   Genes: WP_004642689.1 or F997_RS12840
   MetaNetX MNXR3837

9. NAPRTase, EC 2.4.2.11
   H+ + Nicotinate + 5-Phospho-alpha-D-ribose 1-diphosphate → Nicotinate D-ribonucleotide + Diphosphate  (cytosol)
   Genes: pncB or F997_RS03620 or WP_004642866.1
   MetaNetX MNXR101910

10. Nicotinate D-Ribonucleotide Phosphohydrolase, EC 3.1.3.-, 3.1.3.5
   H2O + Nicotinate D-ribonucleotide → Nicotinate D-ribonucleoside + phosphate  (cytosol)
   Genes: F997_RS13370 or F997_RS01370
   Rhea 30938; KEGG R03346; MetaNetX MNXR102027

11. nucleotide phosphatase, EC 2.4.2.1
   H+ + Nicotinate + alpha-D-Ribose 1-phosphate ⇌ Nicotinate D-ribonucleoside + phosphate  (cytosol)
   Genes: F997_RS03790
   MetaNetX MNXR3856

12. L-aspartate oxidase, EC 1.4.3.16
   L-aspartate + O2 → Hydrogen peroxide + H+ + Iminoaspartate  (cytosol)
   Genes: 1217654.3.3483.peg
   MetaNetX MNXR81767

13. NAD Kinase, EC 2.7.1.23
   ATP + NAD+ → ADP + H+ + NADP+  (cytosol)
   Genes: F997_RS16505
   Rhea 18632; KEGG R00104; MetaNetX MNXR101882

14. NAD kinase (dTTP), EC 2.7.1.23
   dTTP + NAD+ → dTDP + H+ + NADP+  (cytosol)
   Genes: F997_RS16505
   MetaNetX MNXR94325

15. NADP phosphatase, EC 3.1.3.-, 3.1.3.1, 3.1.3.2
   H2O + NADP+ → NAD+ + phosphate  (cytosol)
   Genes: WP_004641546.1

16. NAD(P) transhydrogenase (B-specific), EC 1.6.1.1
   NAD+ + NADPH ⇌ NADH + NADP+  (cytosol)
   Genes: F997_RS16730 or (F997_RS07015 or F997_RS07010) or (DY143_RS14360 or F997_RS07020)
   MetaNetX MNXR3771

17. nicotinamide-nucleotide adenylyltransferase, EC 2.7.7.1, 2.7.7.18
   ATP + H+ + NMN → NAD+ + Diphosphate  (cytosol)
   Genes: F997_RS17630
   Rhea 21363; KEGG R00137; MetaNetX MNXR95841

18. NMN phosphatase, EC 3.1.3.2
   ADP + H+ + NMN → ATP + N-Ribosylnicotinamide  (cytosol)
   Genes: F997_RS04330
   MetaNetX MNXR4644

19. Purine-Nucleoside Phosphorylase, EC 2.4.2.-, 2.4.2.1
   phosphate + N-Ribosylnicotinamide ⇌ H+ + Nicotinamide + alpha-D-Ribose 1-phosphate  (cytosol)
   Genes: F997_RS03790
   KEGG R02294; MetaNetX MNXR103048

20. Nicotinamide Ribotide (NMN) Synthetase, EC 2.4.2.12
   H+ + Nicotinamide + 5-Phospho-alpha-D-ribose 1-diphosphate → NMN + Diphosphate  (cytosol)
   Genes: F997_RS13650
   Rhea 16152; KEGG R01271; MetaNetX MNXR101911

21. nicotinamidase, EC 3.5.1.19
   H2O + Nicotinamide → Nicotinate + Ammonium  (cytosol)
   Genes: F997_RS03805 or WP_004640151.1
   MetaNetX MNXR83458

Genes: F997_RS17530, WP_035361044.1, 1217654.3.3483.peg, F997_RS16505, WP_004641546.1, 1217654.3.1623.peg, F997_RS08300, WP_004643691.1, pncB, F997_RS03620, WP_004642866.1, F997_RS17630, F997_RS04330, F997_RS13650, F997_RS03805, WP_004640151.1, 1217654.3.3503_6.peg, WP_004642689.1, F997_RS12840, 1217654.3.872.peg, F997_RS03790, F997_RS13370, F997_RS01370, 1217654.3.1469.peg, F997_RS16730, F997_RS07015, F997_RS07010, DY143_RS14360, F997_RS07020